Cardiolipin Biosynthesis CL(14:0/14:0/18:0/20:5(5Z,8Z,11Z,14Z,17Z)) (SMP0273311)

Organism: Mus musculus
Category: Metabolite Pathway / Metabolic

Description
Cardiolipin (CL) is an important component of the inner mitochondrial membrane where it constitutes about 20% of the total lipid composition. It is essential for the optimal function of numerous enzymes that are involved in mitochondrial energy metabolism (Wikipedia). Cardiolipin biosynthesis occurs mainly in the mitochondria, but there also exists an alternative synthesis route for CDP-diacylglycerol that takes place in the endoplasmic reticulum. This second route may supplement this pathway. All membrane-localized enzymes are coloured dark green in the image. First, dihydroxyacetone phosphate (or glycerone phosphate) from glycolysis is used by the cytosolic enzyme glycerol-3-phosphate dehydrogenase [NAD(+)] to synthesize sn-glycerol 3-phosphate. Second, the mitochondrial outer membrane enzyme glycerol-3-phosphate acyltransferase esterifies an acyl-group to the sn-1 position of sn-glycerol 3-phosphate to form 1-acyl-sn-glycerol 3-phosphate (lysophosphatidic acid or LPA). Third, the enzyme 1-acyl-sn-glycerol-3-phosphate acyltransferase converts LPA into phosphatidic acid (PA or 1,2-diacyl-sn-glycerol 3-phosphate) by esterifying an acyl-group to the sn-2 position of the glycerol backbone. PA is then transferred to the inner mitochondrial membrane to continue cardiolipin synthesis. Fourth, magnesium-dependent phosphatidate cytidylyltransferase catalyzes the conversion of PA into CDP-diacylglycerol. Fifth, CDP-diacylglycerol--glycerol-3-phosphate 3-phosphatidyltransferase synthesizes phosphatidylglycerophosphate (PGP). Sixth, phosphatidylglycerophosphatase and protein-tyrosine phosphatase dephosphorylates PGP to form phosphatidylglycerol (PG). Last, cardiolipin synthase catalyzes the synthesis of cardiolipin by transferring a phosphatidyl group from a second CDP-diacylglycerol to PG. It requires a divalent metal cation cofactor.

Reactions among these elements
1. Dihydroxyacetone phosphate + NADH => Glycerol 3-phosphate + NAD; catalyst: Glycerol-3-phosphate dehydrogenase [NAD(+)], cytoplasmic (Gpd1)
2. CDP-DG(14:0/14:0) + Glycerol 3-phosphate => PGP(14:0/14:0) + Cytidine monophosphate; catalyst: CDP-diacylglycerol--glycerol-3-phosphate 3-phosphatidyltransferase, mitochondrial
3. Tetradecanoyl-CoA  + Glycerol 3-phosphate => Coenzyme A + LysoPA(14:0/0:0); catalyst: Glycerol-3-phosphate acyltransferase (Gpam), glycerol-3-phosphate acyltransferase
4. LysoPA(14:0/0:0) + Tetradecanoyl-CoA  => Coenzyme A + PA(14:0/14:0); catalyst: 1-Acyl-sn-glycerol-3-phosphate acyltransferase epsilon

Proteins
Glycerol-3-phosphate dehydrogenase [NAD(+)], cytoplasmic (Gpd1, P13707); Glycerol-3-phosphate dehydrogenase [NAD(+)], cytoplasmic (Gpd1, Q5DTS5); 1-Acyl-sn-glycerol-3-phosphate acyltransferase epsilon (Agpat5, Q9D1E8); 1-acyl-sn-glycerol-3-phosphate acyltransferase epsilon (Agpat5, Q8CGN6); Phosphatidate cytidylyltransferase 2 (Cds2, Q99L43); Phosphatidate cytidylyltransferase 2 (Cds2, Q6NSU1); CDP-diacylglycerol--glycerol-3-phosphate 3-phosphatidyltransferase, mitochondrial (Pgs1, Q8BHF7); CDP-diacylglycerol--glycerol-3-phosphate 3-phosphatidyltransferase, mitochondrial (Pgs1, Q8R4R7); Phosphatidylglycerophosphatase and protein-tyrosine phosphatase 1 (Ptpmt1, Q66GT5); Phosphatidylglycerophosphatase and protein-tyrosine phosphatase 1 (Ptpmt1, Q9D622); Glycerol-3-phosphate acyltransferase; Cardiolipin synthase

Genes in the diagram
Gpam, Crls1

Metabolites
CDP-DG(14:0/14:0); CDP-DG(18:0/20:5(5Z,8Z,11Z,14Z,17Z)); CL(14:0/14:0/18:0/20:5(5Z,8Z,11Z,14Z,17Z)); Coenzyme A; Cytidine monophosphate; Cytidine triphosphate; Dihydroxyacetone phosphate; Glycerol 3-phosphate; Hydrogen Ion; LysoPA(14:0/0:0); NAD; NADH; PA(14:0/14:0); PG(16:0/16:0); PGP(14:0/14:0); Phosphate; Pyrophosphate; Tetradecanoyl-CoA ; Water

References
PMID 3027100, PMID 3755721, PMID 3015943, PMID 1721057, PMID 16682971, PMID 16141072